One subsystem of GCF_002221705.2 (pascalaldo/bigg_models_data), a genome-scale metabolic model of an organism or community that the file does not name: 4 reactions and 4 genes.
The model file names no subsystems; reactions are grouped by the subsystem or pathway that their identifiers have in BiGG, VMH, KEGG or MetaCyc, so a group may be only a fragment of its pathway.

- D-Galactose 6-phosphate ⇌ D-Tagatose 6-phosphate in the cytosol. Galactose-6-phosphate isomerase, encoded by CLOINNGCF_002221705_14640.
- CTP + D-Tagatose 6-phosphate → CDP + H+ + D-Tagatose 1,6-biphosphate in the cytosol. CT6PT, encoded by CLOINNGCF_002221705_10615.
- D-Tagatose 6-phosphate + UTP → H+ + D-Tagatose 1,6-biphosphate + UDP in the cytosol. UT6PT, encoded by CLOINNGCF_002221705_10615.
- Beta D-Galactose → D-Galactose in the cytosol. Aldose 1-epimerase (galactose) (EC 5.1.3.3), encoded by CLOINNGCF_002221705_09635 or CLOINNGCF_002221705_20335.

Subsystem: Galactose metabolism